Organism: Mus musculus
Category: Metabolic
Propagated by homology from PW033434

## Summary
A triglyceride (TG, triacylglycerol, TAG, or triacylglyceride) is an ester derived from glycerol and three fatty acids. Triglycerides are the main constituents of body fat in humans and other animals, as well as vegetable fat. They are also present in the blood to enable the bidirectional transference of adipose fat and blood glucose from the liver, and are a major component of human skin oils (Wikipedia). De novo biosynthesis of triglycerides is also known as the phosphatidic acid pathway, and it is mainly associated with the liver and adipose tissue. All membrane-localized enzymes are coloured dark green in the image. First, dihydroxyacetone phosphate (or glycerone phosphate) from glycolysis is used by the cytosolic enzyme glycerol-3-phosphate dehydrogenase [NAD(+)] to synthesize sn-glycerol 3-phosphate. Second, the mitochondrial outer membrane enzyme glycerol-3-phosphate acyltransferase esterifies an acyl-group to the sn-1 position of sn-glycerol 3-phosphate to form 1-acyl-sn-glycerol 3-phosphate (lysophosphatidic acid or LPA). The next three steps are localized to the endoplasmic reticulum membrane. The enzyme 1-acyl-sn-glycerol-3-phosphate acyltransferase converts LPA into phosphatidic acid (1,2-diacyl-sn-glycerol 3-phosphate) by esterifying an acyl-group to the sn-2 position of the glycerol backbone. Next, magnesium-dependent phosphatidate phosphatase catalyzes the conversion of phosphatidic acid into diacylglycerol. Last, the enzyme diacylglycerol O-acyltransferase synthesizes triacylglycerol from diacylglycerol and a fatty acyl-CoA.

## Reactions
1. NADH + Dihydroxyacetone phosphate + Hydrogen Ion => NAD + Glycerol 3-phosphate; catalysed by Glycerol-3-phosphate dehydrogenase [NAD(+)], cytoplasmic (Gpd1)
2. Myristoleoyl-CoA + Glycerol 3-phosphate => Coenzyme A + LPA(14:1(9Z)/0:0); catalysed by Glycerol-3-phosphate acyltransferase 1, mitochondrial (Gpam)
3. Transport: LPA(14:1(9Z)/0:0) [Mitochondrial Outer Membrane] => LPA(14:1(9Z)/0:0) [Endoplasmic Reticulum Membrane]
4. Stearoyl-CoA + LPA(14:1(9Z)/0:0) => Coenzyme A + PA(14:1(9Z)/18:0); catalysed by 1-acyl-sn-glycerol-3-phosphate acyltransferase beta (Agpat2)
5. Water + PA(14:1(9Z)/18:0) => DG(14:1(9Z)/18:0/0:0) + Phosphate; catalysed by Phosphatidate phosphatase LPIN1 (Lpin1)
6. Dihomo-gamma-Linolenoyl-CoA + DG(14:1(9Z)/18:0/0:0) => Coenzyme A + TG(14:1(9Z)/18:0/20:3(8Z,11Z,14Z)); catalysed by Diacylglycerol O-acyltransferase 1 (Dgat1)

## Linked pathways
Glycolysis via Dihydroxyacetone phosphate

## Proteins
Diacylglycerol O-acyltransferase 1 (Dgat1, Q9Z2A7); Glycerol-3-phosphate acyltransferase 1, mitochondrial (Gpam, Q61586); Phosphatidate phosphatase LPIN1 (Lpin1, Q91ZP3); 1-acyl-sn-glycerol-3-phosphate acyltransferase beta (Agpat2, Q8K3K7); Glycerol-3-phosphate dehydrogenase [NAD(+)], cytoplasmic (Gpd1, P13707)

## Metabolites
Coenzyme A; DG(14:1(9Z)/18:0/0:0); Dihomo-gamma-Linolenoyl-CoA; Dihydroxyacetone phosphate; Glycerol 3-phosphate; Hydrogen Ion; LPA(14:1(9Z)/0:0); Myristoleoyl-CoA; NAD; NADH; PA(14:1(9Z)/18:0); Phosphate; Stearoyl-CoA; TG(14:1(9Z)/18:0/20:3(8Z,11Z,14Z)); Water

## References
PMID 8944226

Pathway: De Novo Triacylglycerol Biosynthesis TG(14:1(9Z)/18:0/20:3(8Z,11Z,14Z)) (SMP0064454, PW065464)